One subsystem of 1965571.0 (lanl/friendlyNets), a genome-scale metabolic model of Erysipelatoclostridium sp. An173: 5 reactions and 4 genes.
The model file names no subsystems; reactions are grouped by the subsystem or pathway that their identifiers have in BiGG, VMH, KEGG or MetaCyc, so a group may be only a fragment of its pathway.

- Glycerophosphocholine + H2O -> Choline + H+ + Glycerol-3-phosphate in the cytosol. sn-Glycero-3-phosphocholine glycerophosphohydrolase (EC 3.1.4.2, 3.1.4.46), encoded by WP_087373367.1 or WP_087373588.1.
- NADP + Glycerol-3-phosphate <-> NADPH + H+ + Glycerone-phosphate in the cytosol. sn-Glycerol-3-phosphate:NADP+ 2-oxidoreductase (EC 1.1.1.94), encoded by WP_087302121.1.
- NAD + Glycerol-3-phosphate <-> NADH + H+ + Glycerone-phosphate in the cytosol. sn-Glycerol-3-phosphate:NAD+ 2-oxidoreductase (EC 1.1.1.8, 1.1.1.94), encoded by WP_087302121.1.
- CTP + Glycerol-3-phosphate -> PPi + CDPglycerol in the cytosol. CTP:sn-glycerol-3-phosphate cytidylyltransferase (EC 2.7.7.39), encoded by WP_087302917.1.
- H2O + Glycerophosphoethanolamine -> Aminoethanol + H+ + Glycerol-3-phosphate in the cytosol. sn-Glycero-3-phosphoethanolamine glycerophosphohydrolase (EC 3.1.4.2, 3.1.4.46), encoded by WP_087373367.1 or WP_087373588.1.

Subsystem: Glycerophospholipid metabolism